SRR9220399.asm1 (Gibbons-Lab/2021_microbiome_course_data): Pyrimidine catabolism
Organism: an organism or community that the file does not name
5 reactions and 3 genes.
The model file names no subsystems; reactions are grouped by the subsystem or pathway that their identifiers have in BiGG, VMH, KEGG or MetaCyc, so a group may be only a fragment of its pathway.

- 5,6-dihydrouracil + H2O → N-Carbamoyl-beta-alanine + H+ in the cytosol. Dihydropyrimidinase (5,6-dihydrouracil) (EC 3.5.2.2), encoded by k141_110_10. Rhea 16121, 16122; KEGG R02269; MetaNetX MNXR97432.
- N-Carbamoyl-beta-alanine + H2O + 2 H+ → Beta-Alanine + CO2 + Ammonium in the cytosol. B-ureidopropionase (EC 3.5.1.6), no gene assigned. Rhea 11184, 11185; KEGG R00905; MetaNetX MNXR96347.
- 5,6-Dihydrothymine + H2O → 3-Ureidoisobutyrate + H+ in the cytosol. Dihydropyrimidinase (dihydrothymine) (EC 3.5.2.2), encoded by k141_110_10. Rhea 37335, 37336; MetaNetX MNXR97433.
- 5,6-dihydrouracil + NADP+ ⇌ H+ + NADPH + Uracil in the cytosol. Dihydrouracil dehydrogenase (NADP) (EC 1.3.1.2), encoded by k141_174_49 or (k141_115_141 and k141_174_49). Rhea 18093, 18094; KEGG R00978; MetaNetX MNXR97814.
- 5,6-Dihydrothymine + NADP+ ⇌ H+ + NADPH + Thymine in the cytosol. Dihydrothymin dehydrogenase (NADP) (EC 1.3.1.2), encoded by k141_174_49 or (k141_115_141 and k141_174_49). MetaNetX MNXR97815.